Lactobacillus rhamnosus strain BPL5 (Tjmoutinho/Lactobacillus): Pyrimidine metabolism
Organism: Lacticaseibacillus rhamnosus
45 reactions and 38 genes.
The model file names no subsystems; reactions are grouped by the subsystem or pathway that their identifiers have in BiGG, VMH, KEGG or MetaCyc, so a group may be only a fragment of its pathway.

1. ATP:CMP phosphotransferase, EC 2.7.4.14, 2.7.4.25
   ATP + CMP + H+ <-> ADP + CDP  (cytosol)
   Genes: 47715_._130_._peg_._788

2. 2'-Deoxycytidine diphosphate:oxidized-thioredoxin 2'-oxidoreductase, EC 1.17.4.1
   CDP + trdrd -> H2O + dCDP + trdox  (cytosol)
   Genes: 47715_._130_._peg_._1521 and 47715_._130_._peg_._697 and 47715_._130_._peg_._698

3. ATP:dCDP phosphotransferase, EC 2.7.4.6
   ATP + dCDP <-> ADP + dCTP  (cytosol)
   Genes: 47715_._130_._peg_._1531

4. dCTP aminohydrolase (dUMP-forming), EC 3.5.4.30
   2 H2O + dCTP <-> PPi + NH3 + H+ + dUMP  (cytosol)
   Genes: 47715_._130_._peg_._651

5. ATP:deoxyuridine 5'-phosphotransferase, EC 2.7.1.21
   ATP + Deoxyuridine <-> ADP + H+ + dUMP  (cytosol)
   Genes: 47715_._130_._peg_._1005

6. ATP:dUMP phosphotransferase, EC 2.7.4.4, 2.7.4.9
   ATP + H+ + dUMP <-> ADP + dUDP  (cytosol)
   Genes: 47715_._130_._peg_._529

7. ATP:dUDP phosphotransferase, EC 2.7.4.6
   ATP + dUDP <-> ADP + dUTP  (cytosol)
   Genes: 47715_._130_._peg_._1531

8. dUTP nucleotidohydrolase, EC 3.6.1.19, 3.6.1.23
   H2O + dUTP -> PPi + 2 H+ + dUMP  (cytosol)
   Genes: 47715_._130_._peg_._2851 or 47715_._130_._peg_._1342

9. 5,10-Methylenetetrahydrofolate:dUMP C-methyltransferase, EC 2.1.1.45
   5-10-Methylenetetrahydrofolate + dUMP -> dTMP + Dihydrofolate  (cytosol)
   Genes: 47715_._130_._peg_._779

10. ATP:thymidine 5'-phosphotransferase, EC 2.7.1.21
   ATP + Thymidine <-> ADP + H+ + dTMP  (cytosol)
   Genes: 47715_._130_._peg_._1005

11. ATP:dTMP phosphotransferase, EC 2.7.4.12, 2.7.4.13, 2.7.4.9
   ATP + H+ + dTMP <-> ADP + dTDP  (cytosol)
   Genes: 47715_._130_._peg_._2934

12. ATP:dTDP phosphotransferase, EC 2.7.4.6
   ATP + dTDP <-> ADP + TTP  (cytosol)
   Genes: 47715_._130_._peg_._1531

13. ATP:dCMP phosphotransferase, EC 2.7.4.14, 2.7.4.25
   ATP + H+ + dCMP <-> ADP + dCDP  (cytosol)
   Genes: 47715_._130_._peg_._788

14. NADPH:oxidized-thioredoxin oxidoreductase, EC 1.6.4.5, 1.8.1.9
   NADPH + H+ + trdox <-> NADP + trdrd  (cytosol)
   Genes: 47715_._130_._peg_._1292 or 47715_._130_._peg_._1453

15. 2'-Deoxyuridine 5'-triphosphate:oxydized-thioredoxin 2'-oxidoreductase, EC 1.17.4.2
   CTP + trdrd -> H2O + dCTP + trdox  (cytosol)
   Genes: 47715_._130_._peg_._2109

16. 2'-Deoxyuridine 5'-triphosphate:oxydized-thioredoxin 2'-oxidoreductase, EC 1.17.4.2
   UTP + trdrd -> H2O + dUTP + trdox  (cytosol)
   Genes: 47715_._130_._peg_._2109

17. 2'-Deoxyuridine 5'-diphosphate:oxidized-thioredoxin 2'-oxidoreductase, EC 1.17.4.1
   UDP + trdrd -> H2O + dUDP + trdox  (cytosol)
   Genes: 47715_._130_._peg_._1521 and 47715_._130_._peg_._697 and 47715_._130_._peg_._698

18. ATP:CDP phosphotransferase, EC 2.7.4.6
   ATP + CDP <-> ADP + CTP  (cytosol)
   Genes: 47715_._130_._peg_._1531

19. UTP:ammonia ligase(ADP-forming), EC 6.3.4.2
   ATP + NH3 + UTP <-> ADP + Phosphate + CTP + 2 H+  (cytosol)
   Genes: 47715_._130_._peg_._2636 or 47715_._130_._peg_._2372

20. dCMP aminohydrolase, EC 3.5.4.12
   H2O + H+ + dCMP -> NH3 + dUMP  (cytosol)
   Genes: 47715_._130_._peg_._684

21. (S)-Dihydroorotate amidohydrolase, EC 3.5.2.3
   H2O + S-Dihydroorotate <-> H+ + N-Carbamoyl-L-aspartate  (cytosol)
   Genes: 47715_._130_._peg_._714

22. ITP:cytidine 5'-phosphotransferase, EC 2.7.1.48
   ITP + Cytidine <-> CMP + H+ + IDP  (cytosol)
   Genes: 47715_._130_._peg_._788

23. ITP:uridine 5'-phosphotransferase, EC 2.7.1.48
   ITP + Uridine <-> H+ + IDP + UMP  (cytosol)
   Genes: 47715_._130_._peg_._489

24. GTP:uridine 5'-phosphotransferase, EC 2.7.1.48
   GTP + Uridine <-> GDP + H+ + UMP  (cytosol)
   Genes: 47715_._130_._peg_._489

25. ATP:UMP phosphotransferase, EC 2.7.4.14, 2.7.4.22, 2.7.4.4
   ATP + H+ + UMP <-> ADP + UDP  (cytosol)
   Genes: 47715_._130_._peg_._2716 or 47715_._130_._peg_._529

26. ATP:uridine 5'-phosphotransferase, EC 2.7.1.48
   ATP + Uridine <-> ADP + H+ + UMP  (cytosol)
   Genes: 47715_._130_._peg_._489

27. GTP:cytidine 5'-phosphotransferase, EC 2.7.1.-, 2.7.1.48
   GTP + Cytidine <-> GDP + CMP + H+  (cytosol)
   Genes: 47715_._130_._peg_._489

28. 2',3'-Cyclic CMP 3'-nucleotidohydrolase, EC 3.1.4.16
   H2O + 2',3'-Cyclic CMP -> H+ + 3'-CMP  (cytosol)
   Genes: 47715_._130_._peg_._806

29. 2',3'-Cyclic UMP 3'-nucleotidohydrolase, EC 3.1.4.16
   H2O + 2',3'-Cyclic UMP -> H+ + 3'-UMP  (cytosol)
   Genes: 47715_._130_._peg_._806

30. hydrogen-carbonate:L-glutamine amido-ligase (ADP-forming, carbamate-phosphorylating), EC 6.3.5.5
   H2O + 2 ATP + L-Glutamine + H2CO3 -> 2 ADP + Phosphate + L-Glutamate + 2 H+ + Carbamoylphosphate  (cytosol)
   Genes: 47715_._130_._peg_._715 and 47715_._130_._peg_._716

31. Carbamoyl-phosphate:L-aspartate carbamoyltransferase, EC 2.1.3.2
   L-Aspartate + Carbamoylphosphate -> Phosphate + H+ + N-Carbamoyl-L-aspartate  (cytosol)
   Genes: 47715_._130_._peg_._713

32. ATP:cytidine 5'-phosphotransferase, EC 2.7.1.-, 2.7.1.213, 2.7.1.48
   ATP + Cytidine <-> ADP + CMP + H+  (cytosol)
   Genes: 47715_._130_._peg_._489

33. Deoxycytidine aminohydrolase, EC 3.5.4.14, 3.5.4.5
   H2O + H+ + Deoxycytidine -> NH3 + Deoxyuridine  (cytosol)
   Genes: 47715_._130_._peg_._651 or 47715_._130_._peg_._520

34. deoxyuridine:orthophosphate 2-deoxy-D-ribosyltransferase, EC 2.4.2.1, 2.4.2.23, 2.4.2.3
   Phosphate + Deoxyuridine <-> Uracil + deoxyribose-1-phosphate  (cytosol)
   Genes: 47715_._130_._peg_._1946 or 47715_._130_._peg_._2986

35. uracil hydro-lyase (adding D-ribose 5-phosphate;pseudouridine-5'-phosphate-forming), EC 3.2.-.-, 4.2.1.70
   Uracil + ribose-5-phosphate -> H2O + Pseudouridine 5'-phosphate  (cytosol)
   Genes: 47715_._130_._peg_._1361 and 47715_._130_._peg_._710 and 47715_._130_._peg_._794

36. UMP:diphosphate phospho-alpha-D-ribosyltransferase, EC 2.4.2.9
   Uracil + PRPP -> PPi + H+ + UMP  (cytosol)
   Genes: 47715_._130_._peg_._1000 and 47715_._130_._peg_._711

37. Uridine:phosphate alpha-D-ribosyltransferase, EC 2.4.2.2, 2.4.2.3
   Phosphate + Uridine <-> Uracil + Ribose 1-phosphate  (cytosol)
   Genes: 47715_._130_._peg_._2986 or 47715_._130_._peg_._2832

38. Cytidine:orthophosphate alpha-D-ribosyltransferase, EC 2.4.2.2
   Phosphate + Cytidine <-> Cytosine + Ribose 1-phosphate  (cytosol)
   Genes: 47715_._130_._peg_._2986

39. (S)-dihydroorotate:fumarate oxidoreductase, EC 1.3.3.1, 1.3.98.1
   O2 + S-Dihydroorotate -> H2O2 + Orotate  (cytosol)
   Genes: 47715_._130_._peg_._415

40. Orotidine-5'-phosphate:diphosphate phospho-alpha-D-ribosyl-transferase, EC 2.4.2.10
   PRPP + Orotate -> PPi + H+ + Orotidylic acid  (cytosol)
   Genes: 47715_._130_._peg_._719 or 47715_._130_._peg_._396

41. orotidine-5'-phosphate carboxy-lyase (UMP-forming), EC 4.1.1.23
   H+ + Orotidylic acid -> CO2 + UMP  (cytosol)
   Genes: 47715_._130_._peg_._718

42. Cytidine aminohydrolase, EC 3.5.4.5
   H2O + H+ + Cytidine -> NH3 + Uridine  (cytosol)
   Genes: 47715_._130_._peg_._651 or 47715_._130_._peg_._520

43. ATP:UDP phosphotransferase, EC 2.7.4.6
   ATP + UDP <-> ADP + UTP  (cytosol)
   Genes: 47715_._130_._peg_._1531

44. UTP:L-glutamine amido-ligase (ADP-forming), EC 6.3.4.2
   H2O + ATP + L-Glutamine + UTP -> ADP + Phosphate + L-Glutamate + CTP + 2 H+  (cytosol)
   Genes: 47715_._130_._peg_._2636 or 47715_._130_._peg_._2372

45. UTP:cytidine 5'-phosphotransferase, EC 2.7.1.48
   UTP + Cytidine <-> UDP + CMP + H+  (cytosol)
   Genes: 47715_._130_._peg_._489